One subsystem of AGORA2 Staphylococcus aureus subsp aureus M876, a genome-scale metabolic model of Staphylococcus aureus subsp aureus M876, version 2.01: 32 reactions and 32 genes.

reaction | equation | compartment | EC | gene rule | PMID
6-phospho-beta-glucosidase | Water + Salicin 6-phosphate -> 2-(Hydroxymethyl)phenol + D-Glucose 6-phosphate | cytosol | 3.2.1.86 | SAEG_RS08135 | -
alpha-D-Glucose 6-phosphate ketol-isomerase | D-Glucose 6-phosphate <-> beta-D-glucose 6-phosphate | cytosol | 5.3.1.9 | SAEG_RS11100 | -
beta-D-Glucose 6-phosphate ketol-isomerase | beta-D-glucose 6-phosphate <-> D-Fructose 6-phosphate | cytosol | 5.3.1.9 | SAEG_RS11100 | -
Phosphofructokinase | ATP + D-Fructose 6-phosphate -> ADP + D-Fructose 1,6-bisphosphate + proton | cytosol | 2.7.1.11 | 585158.3.2211_22.peg | -
Fructose-Bisphosphate Aldolase | D-Fructose 1,6-bisphosphate <-> Dihydroxyacetone phosphate + Glyceraldehyde 3-phosphate | cytosol | 4.1.2.13 | 585158.3.2664_5.peg or 585158.3.660_4.peg | -
Triose-Phosphate Isomerase | Dihydroxyacetone phosphate <-> Glyceraldehyde 3-phosphate | cytosol | 5.3.1.1 | 585158.3.1282_45.peg | -
Glyceraldehyde-3-Phosphate Dehydrogenase | Glyceraldehyde 3-phosphate + Nicotinamide adenine dinucleotide + hydrogenphosphate <-> 3-Phospho-D-glyceroyl phosphate + proton + Nicotinamide adenine dinucleotide - reduced | cytosol | 1.2.1.12, 1.2.1.59 | - | -
Acylphosphatase | 3-Phospho-D-glyceroyl phosphate + Water -> 3-Phospho-D-glycerate + proton + hydrogenphosphate | cytosol | 3.6.1.7 | SAEG_RS13305 | -
Phosphoglycerate Kinase | 3-Phospho-D-glycerate + ATP <-> 3-Phospho-D-glyceroyl phosphate + ADP | cytosol | 2.7.2.3 | 585158.3.1281_30.peg | -
Phosphoglycerate Mutase | D-Glycerate 2-phosphate <-> 3-Phospho-D-glycerate | cytosol | 5.4.2.1, 5.4.2.11, 5.4.2.12 | 585158.3.1283_34.peg or 585158.3.473_33.peg | -
Fructose-Bisphosphatase | D-Fructose 1,6-bisphosphate + Water -> D-Fructose 6-phosphate + hydrogenphosphate | cytosol | 3.1.3.11 | 585158.3.568_9.peg | -
Glucose-6-Phosphate Isomerase | D-Glucose 6-phosphate <-> D-Fructose 6-phosphate | cytosol | 5.3.1.9 | 585158.3.1395_27.peg | -
Phosphoglucomutase | D-Glucose 1-phosphate <-> D-Glucose 6-phosphate | cytosol | 5.4.2.2, 5.4.2.5, 5.4.2.8 | - | -
Salicin 6 phosphate glucohydrolase | Water + Salicin 6-phosphate -> 2-(Hydroxymethyl)phenol + beta-D-glucose 6-phosphate | cytosol | 3.2.1.86 | SAEG_RS08135 | -
Arbutin 6-phosphate glucohydrolase | Arbutin 6-phosphate + Water -> D-Glucose 6-phosphate + Hydroquinone | cytosol | 3.2.1.86 | SAEG_RS08135 | -
Arbutin 6-phosphate glucohydrolase | Arbutin 6-phosphate + Water -> beta-D-glucose 6-phosphate + Hydroquinone | cytosol | 3.2.1.86 | SAEG_RS08135 | -
alcohol dehydrogenase (ethanol) | Ethanol + Nicotinamide adenine dinucleotide <-> Acetaldehyde + proton + Nicotinamide adenine dinucleotide - reduced | cytosol | 1.1.1.1, 1.1.1.71 | SAEG_RS07045 or SAEG_RS07595 or SAEG_RS09690 | -
Aldehyde Dehydrogenase (Acetaldehyde, NAD) | Acetaldehyde + Water + Nicotinamide adenine dinucleotide -> Acetate + 2 proton + Nicotinamide adenine dinucleotide - reduced | cytosol | 1.2.1.3, 1.2.1.5 | SAEG_RS16370 or SAEG_RS17270 | -
Acetyl Coenzyme A Synthetase | Acetate + ATP + Coenzyme A -> Acetyl-CoA + AMP + Diphosphate | cytosol | 6.2.1.1 | SAEG_RS15185 | -
pyruvate dehydrogenase (dihydrolipoamide) reversible | S-Acetyldihydrolipoamide + Coenzyme A <-> Acetyl-CoA + dihydrolipoamide | cytosol | 2.3.1.12 | SAEG_RS11755 | -
pyruvate dehydrogenase (dihydrolipoamide dehydrogenase) | dihydrolipoamide + Nicotinamide adenine dinucleotide -> proton + lipoamide + Nicotinamide adenine dinucleotide - reduced | cytosol | 1.8.1.4 | SAEG_RS14200 or SAEG_RS11760 or SAEG_RS09630 | -
Thiamin diphosphate carboxylase | Acetaldehyde + Thiamine diphosphate <-> Hydroxy ethyl Thiamin diphosphate | cytosol | - | SAEG_RS07790 | -
aldehyde dehydrogenase D glyceraldehyde NAD | D-Glyceraldehyde + Water + Nicotinamide adenine dinucleotide -> D-glycerate + 2 proton + Nicotinamide adenine dinucleotide - reduced | cytosol | - | SAEG_RS17270 or SAEG_RS16370 | -
6-phospho-beta-glucosidase | 6-Phospho-beta-D-glucosyl-(1,4)-D-glucose + Water -> D-Glucose 6-phosphate + D-glucose | cytosol | 3.2.1.86 | SAEG_RS08135 | -
aldose 1-epimerase (glucose), reversible | beta D-glucose <-> D-glucose | cytosol | 5.1.3.3 | SAEG_RS05345 | -
Hexokinase (D-Glucose:ATP) | ATP + D-glucose -> ADP + D-Glucose 6-phosphate + proton | cytosol | 2.7.1.1, 2.7.1.2 | SAEG_RS14335 | -
Enolase | D-Glycerate 2-phosphate <-> Water + Phosphoenolpyruvate | cytosol | 4.2.1.11 | 585158.3.1284_3.peg | -
Pyruvate Kinase | ADP + proton + Phosphoenolpyruvate -> ATP + Pyruvate | cytosol | 2.7.1.40 | 585158.3.2210_36.peg | -
L-Lactate Dehydrogenase | L-lactate + Nicotinamide adenine dinucleotide <-> proton + Nicotinamide adenine dinucleotide - reduced + Pyruvate | cytosol | 1.1.1.27 | SAEG_RS06600 or SAEG_RS08010 | -
fructose-1-phosphate kinase | ATP + D-Fructose 1-phosphate -> ADP + D-Fructose 1,6-bisphosphate + proton | cytosol | 2.7.1.56 | SAEG_RS10150 and SAEG_RS04680 | -
ATPD-glucose 6-phosphotransferase | ATP + beta D-glucose -> ADP + beta-D-glucose 6-phosphate + proton | cytosol | 2.7.1.1 | SAEG_RS14335 | -
Phosphofructokinase | ATP + D-Tagatose 6-phosphate -> ADP + proton + D-Tagatose 1,6-biphosphate | cytosol | 2.7.1.11 | (SAEG_RS10150 and SAEG_RS04680) or SAEG_RS15015 | -

Genes: SAEG_RS08135, SAEG_RS15185, SAEG_RS13305, SAEG_RS07045, SAEG_RS07595, SAEG_RS09690, SAEG_RS16370, SAEG_RS17270, 585158.3.1284_3.peg, 585158.3.2664_5.peg, 585158.3.660_4.peg, 585158.3.568_9.peg, SAEG_RS10150, SAEG_RS04680, SAEG_RS11100, SAEG_RS05345, SAEG_RS14335, SAEG_RS06600, SAEG_RS08010, SAEG_RS11755, SAEG_RS14200, SAEG_RS11760, SAEG_RS09630, 585158.3.2211_22.peg, SAEG_RS15015, 585158.3.1395_27.peg, 585158.3.1281_30.peg, 585158.3.1283_34.peg, 585158.3.473_33.peg, 585158.3.2210_36.peg, SAEG_RS07790, 585158.3.1282_45.peg

Subsystem: Glycolysis/gluconeogenesis